Adenine and Adenosine Salvage III (SMP0532634, PW561804)

Organism: Bacteroides massiliensis
Category: Metabolite Pathway / Metabolic
Propagated by homology from SMP0002084

Summary
Adenosine is first incorporated into the cytosol through either a nupG or a nupC transporter. Once in the cytosol, adenosine is degraded into adenine by reacting with a water and a adenosine nucleosidase, releasing a D-ribofuranose and a adenine. The adenine then reacts with a PRPP through a adenine phosphoribosyltransferase resulting in the release of a pyrophosphate and an AMP . The AMP in turn reacts with a water molecule through a AMP nucleosidase resulting in the release of a D-ribofuranose 5-phosphate and a adenine.